Cardiolipin Biosynthesis CL(18:1(9Z)/22:5(4Z,7Z,10Z,13Z,16Z)/16:0/22:5(4Z,7Z,10Z,13Z,16Z)) (SMP0293375, PW299001)

Organism: Mus musculus
Category: Metabolite Pathway / Metabolic
Propagated by homology from PW217629

Summary:
Cardiolipin (CL) is an important component of the inner mitochondrial membrane where it constitutes about 20% of the total lipid composition. It is essential for the optimal function of numerous enzymes that are involved in mitochondrial energy metabolism (Wikipedia). Cardiolipin biosynthesis occurs mainly in the mitochondria, but there also exists an alternative synthesis route for CDP-diacylglycerol that takes place in the endoplasmic reticulum. This second route may supplement this pathway. All membrane-localized enzymes are coloured dark green in the image. First, dihydroxyacetone phosphate (or glycerone phosphate) from glycolysis is used by the cytosolic enzyme glycerol-3-phosphate dehydrogenase [NAD(+)] to synthesize sn-glycerol 3-phosphate. Second, the mitochondrial outer membrane enzyme glycerol-3-phosphate acyltransferase esterifies an acyl-group to the sn-1 position of sn-glycerol 3-phosphate to form 1-acyl-sn-glycerol 3-phosphate (lysophosphatidic acid or LPA). Third, the enzyme 1-acyl-sn-glycerol-3-phosphate acyltransferase converts LPA into phosphatidic acid (PA or 1,2-diacyl-sn-glycerol 3-phosphate) by esterifying an acyl-group to the sn-2 position of the glycerol backbone. PA is then transferred to the inner mitochondrial membrane to continue cardiolipin synthesis. Fourth, magnesium-dependent phosphatidate cytidylyltransferase catalyzes the conversion of PA into CDP-diacylglycerol. Fifth, CDP-diacylglycerol--glycerol-3-phosphate 3-phosphatidyltransferase synthesizes phosphatidylglycerophosphate (PGP). Sixth, phosphatidylglycerophosphatase and protein-tyrosine phosphatase dephosphorylates PGP to form phosphatidylglycerol (PG). Last, cardiolipin synthase catalyzes the synthesis of cardiolipin by transferring a phosphatidyl group from a second CDP-diacylglycerol to PG. It requires a divalent metal cation cofactor.

Proteins:
Glycerol-3-phosphate dehydrogenase [NAD(+)], cytoplasmic (Gpd1, P13707); Glycerol-3-phosphate dehydrogenase [NAD(+)], cytoplasmic (Gpd1, Q5DTS5); 1-Acyl-sn-glycerol-3-phosphate acyltransferase epsilon (Agpat5, Q9D1E8); 1-acyl-sn-glycerol-3-phosphate acyltransferase epsilon (Agpat5, Q8CGN6); Phosphatidate cytidylyltransferase 2 (Cds2, Q99L43); Phosphatidate cytidylyltransferase 2 (Cds2, Q6NSU1); CDP-diacylglycerol--glycerol-3-phosphate 3-phosphatidyltransferase, mitochondrial (Pgs1, Q8BHF7); CDP-diacylglycerol--glycerol-3-phosphate 3-phosphatidyltransferase, mitochondrial (Pgs1, Q8R4R7); Phosphatidylglycerophosphatase and protein-tyrosine phosphatase 1 (Ptpmt1, Q66GT5); Phosphatidylglycerophosphatase and protein-tyrosine phosphatase 1 (Ptpmt1, Q9D622); Glycerol-3-phosphate acyltransferase; Cardiolipin synthase

Genes in the diagram:
Gpam, Crls1

Metabolites:
CDP-DG(16:0/22:5(4Z,7Z,10Z,13Z,16Z)); CDP-DG(18:1(9Z)/22:5(4Z,7Z,10Z,13Z,16Z)); Coenzyme A; Cytidine monophosphate; Cytidine triphosphate; Dihydroxyacetone phosphate; Glycerol 3-phosphate; Hydrogen Ion; LysoPA(18:1(9Z)/0:0); NAD; NADH; Oleoyl-CoA; Osbondoyl-CoA; PA(18:1(9Z)/22:5(4Z,7Z,10Z,13Z,16Z)); PG(16:0/16:0); PGP(18:1(9Z)/22:5(4Z,7Z,10Z,13Z,16Z)); Phosphate; Pyrophosphate; Water

Reactions among these elements:
1. Dihydroxyacetone phosphate + NADH => Glycerol 3-phosphate + NAD; enzyme: Glycerol-3-phosphate dehydrogenase [NAD(+)], cytoplasmic (Gpd1)
2. Oleoyl-CoA + Glycerol 3-phosphate => Coenzyme A + LysoPA(18:1(9Z)/0:0); enzyme: Glycerol-3-phosphate acyltransferase (Gpam), glycerol-3-phosphate acyltransferase
3. LysoPA(18:1(9Z)/0:0) + Osbondoyl-CoA => PA(18:1(9Z)/22:5(4Z,7Z,10Z,13Z,16Z)) + Coenzyme A; enzyme: 1-Acyl-sn-glycerol-3-phosphate acyltransferase epsilon (Agpat5)
4. Cytidine triphosphate + PA(18:1(9Z)/22:5(4Z,7Z,10Z,13Z,16Z)) => Pyrophosphate + CDP-DG(18:1(9Z)/22:5(4Z,7Z,10Z,13Z,16Z)); enzyme: Phosphatidate cytidylyltransferase 2 (Cds2)
5. CDP-DG(18:1(9Z)/22:5(4Z,7Z,10Z,13Z,16Z)) + Glycerol 3-phosphate => PGP(18:1(9Z)/22:5(4Z,7Z,10Z,13Z,16Z)) + Cytidine monophosphate; enzyme: CDP-diacylglycerol--glycerol-3-phosphate 3-phosphatidyltransferase, mitochondrial (Pgs1)

References:
PMID 3027100, PMID 3755721, PMID 3015943, PMID 1721057, PMID 16682971, PMID 16141072